One subsystem of KBase model GCF_000026345.1, a genome-scale metabolic model of Escherichia coli IAI39: 18 reactions and 16 genes.
The model file names no subsystems; reactions are grouped by the subsystem or pathway that their identifiers have in BiGG, VMH, KEGG or MetaCyc, so a group may be only a fragment of its pathway.

reaction | equation | compartment | EC | gene rule | PMID
phosphoenolpyruvate:D-arabinose-5-phosphate C-(1-carboxyvinyl)transferase (phosphate-hydrolysing, 2-carboxy-2-oxoethyl-forming) | H2O + Phosphoenolpyruvate + D-Arabinose5-phosphate => Phosphate + 3-Deoxy-D-manno-octulosonate8-phosphate | cytosol | 2.5.1.55, 4.1.2.16 | ECIAI39_1551 | -
3-Deoxy-D-manno-octulosonate-8-phosphate 8-phosphohydrolase | H2O + 3-Deoxy-D-manno-octulosonate8-phosphate => Phosphate + KDO | cytosol | 3.1.3.45 | ECIAI39_3693 | -
CTP:3-deoxy-D-manno-octulosonate cytidylyltransferase | CTP + KDO => PPi + H+ + CMP-KDO | cytosol | 2.7.7.38 | ECIAI39_2229 and ECIAI39_3436 | -
CMP-3-deoxy-D-manno-oct-2-ulosonate:lipid IVA 3-deoxy-D-manno-oct-2-ulosonate transferase | CMP-KDO + Lipid IV(A) => CMP + H+ + KDO-lipid IV(A) | cytosol | 2.4.99.12 | - | -
CMP-3-deoxy-D-manno-oct-2-ulosonate:(KDO)-lipid IVA 3-deoxy-D-manno-oct-2-ulosonate transferase | CMP-KDO + KDO-lipid IV(A) => CMP + H+ + kdo2-lipid iva | cytosol | 2.4.99.13 | - | -
Endotoxin Synthesis (lauroyl transferase) | kdo2-lipid iva + Dodecanoyl-ACP => Lauroyl-KDO2-lipid IV(A) + ACP | cytosol | 2.3.1.-, 2.3.1.241 | ECIAI39_2522 and ECIAI39_1194 and ECIAI39_4758 and ECIAI39_2110 | -
Endotoxin Synthesis (myristoyl transferase) | Lauroyl-KDO2-lipid IV(A) + Myristoyl-ACP => kdo2-lipid a + ACP | cytosol | 2.3.1.- | - | -
(R)-3-Hydroxytetradecanoly-[acyl-carrier-protein]:UDP-N-acetyl-glucosamine 3-O-(3-hydroxytetradecanoyl)transferase | UDP-N-acetylglucosamine + H+ + HMA => UDP-3-O-(beta-hydroxymyristoyl)-N-acetylglucosamine + ACP | cytosol | 2.3.1.129 | ECIAI39_0184 | -
UDP-3-O-[(3R)-3-hydroxymyristoyl]-N-acetylglucosamine amidohydrolase | H2O + UDP-3-O-(beta-hydroxymyristoyl)-N-acetylglucosamine <=> Acetate + UDP-3-O-(beta-hydroxymyristoyl)-D-glucosamine | cytosol | 3.5.1.108 | ECIAI39_0099 | -
(3R)-3-hydroxymyristoyl-[acyl-carrier protein]:UDP-3-O-[(3R)-3-hydroxymyristoyl]-alpha-D-glucosamine N-acetyltransferase | UDP-3-O-(beta-hydroxymyristoyl)-D-glucosamine + HMA => UDP-2,3-bis(3-hydroxytetradecanoyl)glucosamine + ACP | cytosol | 2.3.1.191 | ECIAI39_0182 | -
UDP-2,3-bis(3-hydroxytetradecanoyl)glucosamine:2,3-bis-(3-hydroxytetradecanoyl)-alpha-D-glucosaminyl-1-phosphate 2,3-bis(3-hydroxytetradecanoyl)-glucosaminyltransferase | UDP-2,3-bis(3-hydroxytetradecanoyl)glucosamine + Lipid X <=> UDP + Lipid A disaccharide | cytosol | 2.4.1.182 | ECIAI39_0185 | -
ATP:2,3,2',3'-tetrakis(3-hydroxytetradecanoyl)-D-glucosaminyl-beta-D-1,6-glucosaminyl-alpha-phosphate 4-O'-phosphotransferase | ATP + Lipid A disaccharide <=> ADP + H+ + Lipid IV(A) | cytosol | 2.7.1.130 | ECIAI39_2232 | -
UDP-2,3-bis[(3R)-3-hydroxymyristoyl]-alpha-D-glucosamine 2,3-bis[(3R)-3-hydroxymyristoyl]-beta-D-glucosaminyl 1-phosphate phosphohydrolase | H2O + UDP-2,3-bis(3-hydroxytetradecanoyl)glucosamine => 2 H+ + UMP + Lipid X | cytosol | 3.6.1.54 | ECIAI39_0487 | -
D-glycero-beta-D-manno-heptose-7-phosphate aldose-ketose-isomerase | Sedoheptulose7-phosphate => D-Glycero-D-manno-heptose7-phosphate | cytosol | 5.3.1.28 | - | -
ATP:D-glycero-beta-D-manno-heptose 7-phosphate 1-phosphotransferase | ATP + D-Glycero-D-manno-heptose7-phosphate => ADP + H+ + D-Glycero-D-manno-heptose1-7-bisphosphate | cytosol | 2.7.1.167 | - | -
D-glycero-beta-D-manno-heptose 1,7-bisphosphate 7-phosphohydrolase | H2O + D-Glycero-D-manno-heptose1-7-bisphosphate => Phosphate + D-Glycero-D-manno-heptose1-phosphate | cytosol | 3.1.3.82 | ECIAI39_0443 | -
ATP:D-glycero-beta-D-manno-heptose 1-phosphate adenylyltransferase | ATP + D-Glycero-D-manno-heptose1-phosphate => PPi + ADP-D-glycero-D-manno-heptose | cytosol | 2.7.7.70 | - | -
ADP-D-glycero-D-manno-heptose 6-epimerase | ADP-D-glycero-D-manno-heptose <=> ADP-L-glycero-D-manno-heptose | cytosol | 5.1.3.20 | ECIAI39_4139 | -

Subsystem: Lipopolysaccharide biosynthesis